One subsystem of AGORA2 Salmonella enterica subsp enterica serovar Typhimurium str D23580, a genome-scale metabolic model of Salmonella enterica subsp enterica serovar Typhimurium str D23580, version 2.01: 9 reactions and 14 genes.

1. 4 hydroxybenzoate carboxy lyase phenol forming
   4-hydroxybenzoate + H+ ⇌ CO2 + Phenol  (cytosol)
   Genes: STMMW_RS22350
   MetaNetX MNXR7063

2. Aryl dialkyl phosphate hydrolase
   Aryl dialkyl phosphate + H2O ⇌ Dialkyl phosphate + H+ + Phenol  (cytosol)
   Genes: WP_001526311.1 or STMMW_RS02510

3. 4-Nitrophenyl phosphate phosphohydrolase, EC 3.1.3.1, 3.1.3.2, 3.1.3.41
   4-nitrophenyl phosphate(2-) + H2O → H+ + phosphate + 4-Hydroxynitrobenzene, p-Nitrophenol  (cytosol)
   Genes: WP_000174970.1 or (WP_000985572.1 or WP_000217905.1 or WP_010988986.1)
   MetaNetX MNXR6332

4. ATP:anthranilate N-adenylyltransferase
   anthranilate + ATP ⇌ N-Adenylylanthranilate + Diphosphate  (cytosol)
   Genes: STMMW_RS01085

5. 4-aminobenzoate,NADPH:oxygen oxidoreductase (1-hydroxylating, decarboxylating)
   4-Aminobenzoate + 2 H+ + NADPH + O2 → 4-Aminophenol + CO2 + H2O + NADP+  (cytosol)
   Genes: STMMW_RS05690

6. 4-aminobenzoate,NADH:oxygen oxidoreductase (1-hydroxylating, decarboxylating)
   4-Aminobenzoate + 2 H+ + NADH + O2 → 4-Aminophenol + CO2 + H2O + NAD+  (cytosol)
   Genes: STMMW_RS05690

7. Acylamide aminohydrolase, EC 3.5.1.4
   Benzamide + H2O → benzoate + Ammonium  (cytosol)
   Genes: STMMW_RS03480 or STMMW_RS01585
   MetaNetX MNXR93869

8. Dihydrophloroglucinol hydrolase
   Dihydrophloroglucinol + H2O ⇌ 3-Hydroxy-5-oxohexanoate + H+  (cytosol)
   Genes: WP_001098914.1 or STMMW_RS10630

9. Mandelonitrile benzaldehyde-lyase
   Benzaldehyde cyanohydrin ⇌ Benzaldehyde + hydrogen cyanide  (cytosol)
   Genes: WP_001186146.1

Subsystem: Aminobenzoate degradation